One subsystem of Path2Models BMID000000142831, a genome-scale metabolic model of Providencia stuartii (strain MRSN 2154): 17 reactions and 15 genes.
The model assigns no subsystems; reactions are grouped by the KEGG pathway of their KEGG reaction, so a group may be only a fragment of its pathway. Arrows are two-way because the pipeline did not curate directions.

1. Biotinyl-5'-AMP:apo-[carboxylase] ligase (AMP-forming), EC 6.3.4.10, 6.3.4.11, 6.3.4.15, 6.3.4.9
   H(+) + AMP + Holo-[carboxylase] ⇌ biotinyl-5'-AMP + Apo-[carboxylase]  (intracellular)
   Genes: S70_11310

2. biotin:CoA ligase (AMP-forming), EC 6.2.1.11, 6.3.4.10, 6.3.4.11, 6.3.4.15, 6.3.4.9
   H(+) + ATP + biotin ⇌ diphosphate(3-) + biotinyl-5'-AMP  (intracellular)
   Genes: S70_11310

3. 7,8-Diaminononanoate:carbon-dioxide cyclo-ligase, EC 6.3.3.3
   3 H(+) + dethiobiotin(1-) + ADP + phosphate ⇌ 7,8-diaminononanoate cation + CO(2) + ATP  (intracellular)
   Genes: S70_00300 or S70_15940

4. 6-Carboxyhexanoyl-CoA:L-alanine C-carboxyhexanoyltransferase (decarboxylating), EC 2.3.1.47
   H(+) + L-alanine zwitterion + pimeloyl-CoA(5-) ⇌ 8-amino-7-oxononanoic acid zwitterion + CoA + CO(2)  (intracellular)
   Genes: S70_15930

5. S-Adenosyl-L-methionine:8-amino-7-oxononanoate aminotransferase, EC 2.6.1.62
   8-amino-7-oxononanoic acid zwitterion + S-adenosyl-L-methionine ⇌ 7,8-diaminononanoate cation + S-adenosyl-4-methylthio-2-oxobutanoate  (intracellular)
   Genes: S70_15920

6. RXN-11484.c, EC 2.3.1.47
   8-amino-7-oxononanoic acid zwitterion + CO(2) + holo-[acyl-carrier protein] ⇌ Pimelyl-[acyl-carrier protein] + L-alanine zwitterion  (intracellular)
   Genes: S70_15930

7. pimelyl-[acyl-carrier protein] methyl ester hydrolase, EC 3.1.1.85
   Pimelyl-[acyl-carrier protein] + methanol ⇌ Pimelyl-[acyl-carrier protein] methyl ester + H2O  (intracellular)
   Genes: S70_09250

8. pimelyl-[acyl-carrier protein]-methyl-ester:NADP+ oxidoreductase, EC 1.3.1.10
   H(+) + NADPH + Enoylpimeloyl-[acp] methyl ester ⇌ Pimelyl-[acyl-carrier protein] methyl ester + NADP(+)  (intracellular)
   Genes: S70_19655

9. 3-hydroxyglutaryl-[acp]-methyl-ester:NADP+ oxidoreductase, EC 1.1.1.100
   H(+) + NADPH + 3-Ketoglutaryl-[acp] methyl ester ⇌ NADP(+) + 3-Hydroxyglutaryl-[acp] methyl ester  (intracellular)
   Genes: S70_01660 or S70_08850 or S70_10115

10. 3-hydroxyglutaryl-[acp]-methyl-ester hydro-lyase, EC 4.2.1.59
   H2O + Enoylglutaryl-[acp] methyl ester ⇌ 3-Hydroxyglutaryl-[acp] methyl ester  (intracellular)
   Genes: S70_15070

11. glutaryl-[acp]-methyl-ester:NADP+ oxidoreductase, EC 1.3.1.10
   H(+) + NADPH + Enoylglutaryl-[acp] methyl ester ⇌ NADP(+) + Glutaryl-[acp] methyl ester  (intracellular)
   Genes: S70_19655

12. glutaryl-[acp]-methyl-ester:malonyl-[acyl-carrier protein] C-acyltransferase (decarboxylating), EC 2.3.1.179, 2.3.1.41
   CO(2) + holo-[acyl-carrier protein] + 3-Ketopimeloyl-[acp] methyl ester ⇌ carboxyacetyl-[acyl-carrier protein] + Glutaryl-[acp] methyl ester  (intracellular)
   Genes: S70_02595 or S70_01650

13. S-adenosyl-L-methionine:malonyl-CoA O-methyltransferase, EC 2.1.1.197
   H(+) + S-adenosyl-L-homocysteine + Malonyl-[acp] methyl ester ⇌ S-adenosyl-L-methionine + carboxyacetyl-[acyl-carrier protein]  (intracellular)
   Genes: S70_15935

14. dethiobiotin:sulfur sulfurtransferase, EC 2.8.1.6
   2 H(+) + dethiobiotin(1-) + 2 S-adenosyl-L-methionine + 2 e(-) + a sulfur acceptor ⇌ biotin + 2 5'-deoxyadenosine + 2 L-methionine zwitterion  (intracellular)
   Genes: S70_15925

15. malonyl-[acyl-carrier protein]-methyl-ester:malonyl-[acyl-carrier protein] C-acyltransferase, EC 2.3.1.179, 2.3.1.41
   CO(2) + holo-[acyl-carrier protein] + 3-Ketoglutaryl-[acp] methyl ester ⇌ carboxyacetyl-[acyl-carrier protein] + Malonyl-[acp] methyl ester  (intracellular)
   Genes: S70_02595 or S70_01650

16. 3-hydroxypimeloyl-[acp]-methyl-ester:NADP+ oxidoreductase, EC 1.1.1.100
   H(+) + NADPH + 3-Ketopimeloyl-[acp] methyl ester ⇌ NADP(+) + 3-Hydroxypimeloyl-[acp] methyl ester  (intracellular)
   Genes: S70_01660 or S70_08850 or S70_10115

17. 3-hydroxypimeloyl-[acp]-methyl-ester hydro-lyase, EC 4.2.1.59
   H2O + Enoylpimeloyl-[acp] methyl ester ⇌ 3-Hydroxypimeloyl-[acp] methyl ester  (intracellular)
   Genes: S70_15070

Subsystem: Biotin metabolism